One subsystem of AGORA2 Acinetobacter baumannii WM99c, a genome-scale metabolic model of Acinetobacter baumannii WM99c, version 2.01: 15 reactions and 8 genes.

- L-alanine + proton + Pimeloyl-CoA <=> 8-Amino-7-oxononanoate + Carbon dioxide + Coenzyme A in the cytosol. 8-amino-7-oxononanoate synthase (EC 2.3.1.47), no gene assigned.
- 8-Amino-7-oxononanoate + S-Adenosyl-L-methionine <=> S-Adenosyl-4-methylthio-2-oxobutanoate + 7,8-Diaminononanoate in the cytosol. adenosylmethionine-8-amino-7-oxononanoate transaminase (EC 2.6.1.62), encoded by 945555.3.427.peg.
- ATP + Carbon dioxide + 7,8-Diaminononanoate => ADP + Dethiobiotin + 3 proton + hydrogenphosphate in the cytosol. dethiobiotin synthase (EC 6.3.3.3), encoded by 945555.3.424.peg.
- S-Adenosyl-L-methionine + Dethiobiotin + Sulfur => Biotin + 5-Deoxyadenosine + proton + L-methionine in the cytosol. Biotin synthase (EC 2.8.1.6), encoded by 945555.3.499.peg.
- Holocarboxylase (biotin covalent bound to Lys residue of apoC) + ATP + Bicarbonate => ADP + Carboxybiotin-carboxyl-carrier protein + proton + hydrogenphosphate in the cytosol. biotin-carboxyl-carrier-protein:carbon-dioxide ligase (ADP-forming), encoded by (ABWM_RS0112775 or ABWM_RS0107970) and (ABWM_RS0112775 or ABWM_RS0107975) and unknown genes.
- S-Adenosyl-L-methionine + Malonyl-CoA => S-Adenosyl-L-homocysteine + Malonyl-CoA methyl ester in the cytosol. Malonyl-CoA methyltransferase BioC (EC 2.1.1.197), no gene assigned.
- proton + Malonyl-[acyl-carrier protein] + Malonyl-CoA methyl ester => 3-ketoglutaryl-ACP methyl ester + Carbon dioxide + Coenzyme A in the cytosol. Malonyl-CoA condensation catalyzed by FabH, no gene assigned.
- 3-ketoglutaryl-ACP methyl ester + proton + Nicotinamide adenine dinucleotide phosphate - reduced => 3-hydroxyglutaryl-ACP methyl ester + Nicotinamide adenine dinucleotide phosphate in the cytosol. 3-ketoacyl-ACP-reductase (FabG), no gene assigned.
- 3-hydroxyglutaryl-ACP methyl ester => Enoylglutaryl-ACP methyl ester + Water in the cytosol. 3-hydroxyacyl-ACP-dehydratase (FabZ), no gene assigned.
- Enoylglutaryl-ACP methyl ester + proton + Nicotinamide adenine dinucleotide phosphate - reduced => Glutaryl-ACP methyl ester + Nicotinamide adenine dinucleotide phosphate in the cytosol. Enoyl-ACP-reductase (FabI), no gene assigned.
- Glutaryl-ACP methyl ester + proton + Malonyl-[acyl-carrier protein] => 3-ketopimeloyl-ACP methyl ester + acyl carrier protein + Carbon dioxide in the cytosol. Glutaryl-ACP condensation catalyzed by FabB or FabF, no gene assigned.
- 3-ketopimeloyl-ACP methyl ester + proton + Nicotinamide adenine dinucleotide phosphate - reduced => 3-hydroxypimeloyl-ACP methyl ester + Nicotinamide adenine dinucleotide phosphate in the cytosol. 3-ketoacyl-ACP-reductase (FabG), no gene assigned.
- 3-hydroxypimeloyl-ACP methyl ester => Enoylpimeloyl-ACP methyl ester + Water in the cytosol. 3-hydroxyacyl-ACP-dehydratase (FabZ), no gene assigned.
- Enoylpimeloyl-ACP methyl ester + proton + Nicotinamide adenine dinucleotide phosphate - reduced => Nicotinamide adenine dinucleotide phosphate + Pimeloyl-ACP methyl ester in the cytosol. Enoyl-ACP-reductase (FabI), no gene assigned.
- Water + Pimeloyl-ACP methyl ester => proton + methanol + Pimeloyl-ACP in the cytosol. Cleavage of ester from pimeloyl-ACP methyl ester (BioH) (EC 3.1.1.85), encoded by 945555.3.344_5.peg or 945555.3.428_5.peg.

Genes: 945555.3.427.peg, ABWM_RS0112775, ABWM_RS0107970, ABWM_RS0107975, 945555.3.499.peg, 945555.3.424.peg, 945555.3.344_5.peg, 945555.3.428_5.peg

Subsystem: Biotin metabolism